KBase model GCF_000021645.1: Nicotinate and nicotinamide metabolism
Organism: Dictyoglomus turgidum DSM 6724
10 reactions and 8 genes.
The model file names no subsystems; reactions are grouped by the subsystem or pathway that their identifiers have in BiGG, VMH, KEGG or MetaCyc, so a group may be only a fragment of its pathway.

1. Nicotinamide ribonucleotide phosphohydrolase (rxn01670_c0), EC 3.1.3.5
   H2O + Nicotinamide ribonucleotide -> Phosphate + N-Ribosylnicotinamide  (cytosol)
   Genes: Dtur_1794
   KEGG R02323

2. ATP:NAD+ 2'-phosphotransferase (rxn00077_c0), EC 2.7.1.23
   ATP + NAD <-> NADP + ADP + H+  (cytosol)
   Genes: Dtur_1046
   KEGG R00104

3. L-aspartate:oxygen oxidoreductase (rxn00338_c0), EC 1.4.3.16
   O2 + L-Aspartate -> H2O2 + H+ + Iminoaspartate  (cytosol)
   Genes: Dtur_0753
   KEGG R00481

4. glycerone phosphate:iminosuccinate alkyltransferase (cyclizing) (rxn02988_c0), EC 2.5.1.72
   Glycerone-phosphate + Iminoaspartate -> 2 H2O + Phosphate + Quinolinate  (cytosol)
   Genes: Dtur_0754
   KEGG R04292

5. Nicotinate-nucleotide:pyrophosphate phosphoribosyltransferase (carboxylating) (rxn02402_c0), EC 2.4.2.19
   H+ + PRPP + Quinolinate -> CO2 + PPi + Nicotinate ribonucleotide  (cytosol)
   Genes: Dtur_0752
   KEGG R03348

6. Nicotinate D-ribonucleotide phosphohydrolase (rxn02400_c0), EC 3.1.3.5
   H2O + Nicotinate ribonucleotide -> Phosphate + Nicotinate D-ribonucleoside  (cytosol)
   Genes: Dtur_1794
   KEGG R03346

7. ATP:nicotinamide-nucleotide adenylyltransferase (rxn02155_c0), EC 2.7.7.1, 2.7.7.18
   ATP + Nicotinate ribonucleotide <-> PPi + Deamido-NAD  (cytosol)
   Genes: Dtur_1278
   KEGG R03005

8. Deamido-NAD+:L-glutamine amido-ligase (AMP-forming) (rxn00190_c0), EC 6.3.5.1
   H2O + ATP + L-Glutamine + Deamido-NAD -> NAD + PPi + AMP + L-Glutamate + 2 H+  (cytosol)
   Genes: Dtur_0182
   KEGG R00257

9. deamido-NAD+:ammonia ligase (AMP-forming) (rxn00138_c0), EC 6.3.1.5, 6.3.5.1
   ATP + NH3 + Deamido-NAD -> NAD + PPi + AMP + 2 H+  (cytosol)
   Genes: Dtur_0182
   KEGG R00189

10. Nicotinate D-ribonucleotide:diphosphate phosphoribosyltransferase (rxn01265_c0), EC 2.4.2.11
   PPi + Nicotinate ribonucleotide <-> PRPP + Niacin  (cytosol)
   Genes: Dtur_0123
   KEGG R01724

Genes: Dtur_0754, Dtur_1794, Dtur_0182, Dtur_0752, Dtur_1278, Dtur_0123, Dtur_1046, Dtur_0753